modelJoint_HS_ALL_c400 (opencobra/cobratoolbox): Nicotinate Biosynthesis
Organism: Bacteroides thetaiotaomicron VPI-5482
7 reactions and 5 genes.

1. L-aspartate oxidase
   HPasp-L + HPnad -> 2 HPh + HPiasp + HPnadh  (cytosol)

2. nicotinamide-nucleotide adenylyltransferase
   HPatp + HPh + HPnmn -> HPnad + HPppi  (cytosol)
   Genes: HP1337

3. NAD kinase
   HPatp + HPnad -> HPadp + HPh + HPnadp  (cytosol)
   Genes: HP1394

4. nicotinate-nucleotide adenylyltransferase
   HPatp + HPh + HPnicrnt -> HPdnad + HPppi  (cytosol)
   Genes: HP1337

5. NAD synthase (nh3)
   HPatp + HPdnad + HPnh4 -> HPamp + HPh + HPnad + HPppi  (cytosol)
   Genes: HP0329

6. nicotinate-nucleotide diphosphorylase (carboxylating)
   2 HPh + HPprpp + HPquln -> HPco2 + HPnicrnt + HPppi  (cytosol)
   Genes: HP1355

7. quinolinate synthase
   HPdhap + HPiasp -> 2 HPh2o + HPpi + HPquln  (cytosol)
   Genes: HP1356

Genes: HP1394, HP0329, HP1337, HP1355, HP1356